One subsystem of 1196177.3 (emmamglass/PATHGENN), a genome-scale metabolic model of Listeria monocytogenes serotype 1/2a str. 95-0093: 4 reactions and 9 genes.
The model file names no subsystems; reactions are grouped by the subsystem or pathway that their identifiers have in BiGG, VMH, KEGG or MetaCyc, so a group may be only a fragment of its pathway.
Gene identifiers with a prefix, such as lmn:LM5578_1241, appear to be sequence matches in KEGG and can belong to other species.

1. Acetate Kinase (Ec:2.7.2.1), EC 2.7.2.15
   Acetate + ATP <-> Acetylphosphate + ADP  (cytosol)
   Genes: lmn:LM5578_1241 or achr:C2U31_11105 or lmn:LM5578_1727

2. Acetyl-Coa:Phosphate Acetyltransferase, EC 2.3.1.8
   Phosphate + Acetyl-CoA <-> CoA + Acetylphosphate  (cytosol)
   Genes: lia:JL58_06030 or rtg:NCTC13098_06494 or lmo:lmo2103

3. 3-Sulfino-L-alanine carboxy-lyase, EC 4.1.1.15, 4.1.1.29
   3-Sulfinoalanine + H+ -> Hypotaurine + CO2  (cytosol)
   Genes: lmn:LM5578_2629 or lmn:LM5578_2562 or lmn:LM5578_0480

4. 3-Sulfo-L-Alanine Carboxy-Lyase (Taurine-Forming), EC 4.1.1.-, 4.1.1.15, 4.1.1.29
   L-Cysteate + H+ -> Taurine + CO2  (cytosol)
   Genes: lmn:LM5578_2629 or lmn:LM5578_2562 or lmn:LM5578_0480

Genes: lmn:LM5578_1241, achr:C2U31_11105, lmn:LM5578_1727, lia:JL58_06030, rtg:NCTC13098_06494, lmo:lmo2103, lmn:LM5578_2629, lmn:LM5578_2562, lmn:LM5578_0480

Subsystem: Taurine and hypotaurine metabolism